Organism: Saccharomyces cerevisiae S288C
Source: YMDB

Proteins:
Probable 1-acyl-sn-glycerol-3-phosphate acyltransferase (SLC1, YDL052C, P33333); Glycerol-3-phosphate O-acyltransferase 1 (GPT1, YBL011W, P32784); Glycerol-3-phosphate O-acyltransferase 2 (GPT2, YKR067W, P36148); Lysophospholipid acyltransferase (ALE1, YOR175C, Q08548); CDP-diacylglycerol--glycerol-3-phosphate 3-phosphatidyltransferase (PGS1, YCL004W, P25578); Phosphatidate cytidylyltransferase (CDS1, YBR029C, P38221); Cardiolipin synthase (CRD1, YDL142C, Q07560); Lipase 5 (TGL5, YOR081C, Q12043); Lipase 4 (TGL4, YKR089C, P36165); Phosphatidylglycerophosphatase GEP4, mitochondrial (GEP4, YHR100C, P38812); Taz1p (N1NWI7); Cld1p (N1P9W4); Mitochondrial distribution and morphology protein 35 (MDM35, YKL053C-A, O60200); Mitochondrial distribution and morphology protein 10 (MDM10, YAL010C, P18409); Maintenance of mitochondrial morphology protein 1 (MMM1, YLL006W, P41800); Mitochondrial distribution and morphology protein 34 (MDM34, YGL219C, P53083); Phosphatidate cytidylyltransferase, mitochondrial (TAM41, YGR046W, P53230); Protein UPS1, mitochondrial (UPS1, YLR193C, Q05776); Lysophosphatidic acid:oleoyl-CoA acyltransferase 1 (LOA1, YPR139C, Q06508); Mitochondrial distribution and morphology protein 12 (MDM12, YOL009C, Q92328)

Metabolites:
Coenzyme A; Glycerol 3-phosphate; Pyrophosphate; LPA(16:0/0:0); Cytidine triphosphate; Palmityl-CoA; Dihydroxyacetone phosphate; Cytidine monophosphate; NADPH; NADP; hexadec-2-enoyl-CoA; palmitoyl-CoA; hydron; water; phosphate; PA(16:0/16:1(9Z)); CL(10:0/14:0/15:1(11Z)/27:0); 1-MLCL(0:0/16:0/16:0/16:0); 2-MLCL(16:0/16:0/16:0/0:0); CDP-DG(10:0/14:0); CDP-DG(15:1(11Z)/27:0); PA(10:0/14:0); PGP(16:0/16:0); PG(16:0/16:0); Glycerone phosphate

Reactions of these enzymes among the pathway's metabolites:
1. PA(10:0/14:0) + Hydrogen Ion + Cytidine triphosphate => Pyrophosphate + CDP-DG(10:0/14:0); enzyme: Phosphatidate cytidylyltransferase (CDS1), Phosphatidate cytidylyltransferase, mitochondrial (TAM41)
2. CDP-DG(10:0/14:0) + Glycerol 3-phosphate => PGP(16:0/16:0) + Hydrogen Ion + Cytidine monophosphate; enzyme: CDP-diacylglycerol--glycerol-3-phosphate 3-phosphatidyltransferase (PGS1)
3. PGP(16:0/16:0) + water => phosphate + PG(16:0/16:0); enzyme: Phosphatidylglycerophosphatase GEP4, mitochondrial (GEP4)
4. PG(16:0/16:0) + CDP-DG(15:1(11Z)/27:0) => Cytidine monophosphate + Hydrogen Ion + CL(10:0/14:0/15:1(11Z)/27:0); enzyme: Cardiolipin synthase (CRD1)
5. CL(10:0/14:0/15:1(11Z)/27:0) => 1-MLCL(0:0/16:0/16:0/16:0); enzyme: Cld1p (N1P9W4)
6. 2-MLCL(16:0/16:0/16:0/0:0) => CL(10:0/14:0/15:1(11Z)/27:0); enzyme: Taz1p (N1NWI7)

Pathway: Cardiolipin Biosynthesis CL(10:0/14:0/15:1(11Z)/27:0) (PW004069)